One subsystem of KBase model GCF_001483865.1, a genome-scale metabolic model of Roseateles depolymerans: 11 reactions and 9 genes.
The model file names no subsystems; reactions are grouped by the subsystem or pathway that their identifiers have in BiGG, VMH, KEGG or MetaCyc, so a group may be only a fragment of its pathway.

reaction | equation | compartment | EC | gene rule | PMID
CoA:apo-[acyl-carrier-protein] pantetheinephosphotransferase | CoA + apo-ACP ⇌ Adenosine 3-5-bisphosphate + ACP | cytosol | 2.7.8.-, 2.7.8.7 | RD2015_RS20015 | -
ATP:pantothenate 4'-phosphotransferase | ATP + PAN ⇌ ADP + H+ + 4-phosphopantothenate | cytosol | 2.7.1.33 | RD2015_RS21930 | -
(R)-4'-Phosphopantothenate:L-cysteine ligase | CTP + L-Cysteine + 4-phosphopantothenate → PPi + CMP + 2 H+ + (R)-4'-Phosphopantothenoyl-L-cysteine | cytosol | 6.3.2.5 | RD2015_RS09535 | -
N-[(R)-4'-Phosphopantothenoyl]-L-cysteine carboxy-lyase | H+ + (R)-4'-Phosphopantothenoyl-L-cysteine → CO2 + Phosphopantetheine | cytosol | 4.1.1.36 | RD2015_RS09535 | -
ATP:pantetheine-4'-phosphate adenylyltransferase | ATP + Phosphopantetheine ⇌ PPi + Dephospho-CoA | cytosol | 2.7.7.3 | RD2015_RS20880 | -
ATP:dephospho-CoA 3'-phosphotransferase | ATP + Dephospho-CoA → ADP + CoA + H+ | cytosol | 2.7.1.24 | RD2015_RS04945 | -
(R)-4'-Phosphopantothenate:L-cysteine ligase | ATP + L-Cysteine + 4-phosphopantothenate → PPi + AMP + 2 H+ + (R)-4'-Phosphopantothenoyl-L-cysteine | cytosol | 6.3.2.5, 6.3.2.51 | RD2015_RS09535 | -
(R)-Pantoate:NADP+ 2-oxidoreductase | NADP + Pantoate ⇌ NADPH + H+ + 2-Dehydropantoate | cytosol | 1.1.1.169 | RD2015_RS07140 or RD2015_RS18980 | -
5,10-Methylenetetrahydrofolate:3-methyl-2-oxobutanoate hydroxymethyltransferase | H2O + 3-Methyl-2-oxobutanoate + 5-10-Methylenetetrahydrofolate ⇌ Tetrahydrofolate + 2-Dehydropantoate | cytosol | 2.1.2.11 | RD2015_RS00755 | -
2,3-Dihydroxy-3-methylbutanoate:NADP+ oxidoreductase (isomerizing) | NADPH + H+ + ALCTT ⇌ NADP + 2,3-Dihydroxy-isovalerate | cytosol | 1.1.1.86 | RD2015_RS07140 | -
2,3-Dihydroxy-3-methylbutanoate hydro-lyase | 2,3-Dihydroxy-isovalerate → H2O + 3-Methyl-2-oxobutanoate | cytosol | 4.2.1.9 | RD2015_RS17850 | -

Subsystem: Pantothenate and CoA biosynthesis